Porphyrin and chlorophyll metabolism in Aciduliprofundum boonei (strain DSM 19572 / T469)
Subsystem of Path2Models BMID000000141963, a genome-scale metabolic model of Aciduliprofundum boonei (strain DSM 19572 / T469). It holds 6 reactions and 8 genes.
The model assigns no subsystems; reactions are grouped by the KEGG pathway of their KEGG reaction, so a group may be only a fragment of its pathway. Arrows are two-way because the pipeline did not curate directions.

reaction | equation | compartment | EC | gene rule | PMID
MNXR2250_i: Fe(II):oxygen oxidoreductase | 4 H(+) + 4 Fe(2+) + dioxygen ⇌ 4 Fe(3+) + 2 H2O | intracellular | 1.16.3.1 | ABOO_RS04415 or MetaCyc_GJNL_904_MONOMER | -
MNXR55175_i: ATP:cob(I)yrinic acid-a,c-diamide Cobeta-adenosyltransferase | H(+) + ATP + Cob(I)yrinate a,c diamide ⇌ adenosylcob(III)yrinate a,c-diamide + triphosphate(4-) | intracellular | 2.5.1.17 | cobO | -
MNXR1053_i: ATP:cobinamide Cobeta-adenosyltransferase | H(+) + cob(I)inamide + ATP ⇌ triphosphate(4-) + adenosylcobinamide | intracellular | 2.5.1.17 | cobO or MetaCyc_GJNL_1240_MONOMER | -
MNXR39725_i: ATP:cob(I)alamin Co-beta-adenosyltransferase | H(+) + ATP + cob(I)alamin ⇌ triphosphate(4-) + adenosylcobalamin | intracellular | 2.5.1.17 | MetaCyc_GJNL_1240_MONOMER | -
MNXR36169_i: R05224 | 2 H2O + 2 ATP + 2 L-glutamine zwitterion + hydrogenobyrinate ⇌ 2 H(+) + 2 ADP + 2 L-glutamate + 2 phosphate + hydrogenobyrinate a,c-diamide | intracellular | 6.3.5.9 | MetaCyc_GJNL_849_MONOMER or MetaCyc_GJNL_850_MONOMER | -
MNXR48752_i: L-glutamate:tRNA(Glu) ligase (AMP-forming) | ATP + L-glutamate + tRNA(Glu) ⇌ diphosphate(3-) + AMP + L-glutamyl-tRNA(Glu) | intracellular | 6.1.1.17, 6.1.1.24 | ABOO_RS00480 or MetaCyc_GJNL_94_MONOMER | -

Genes: ABOO_RS04415, MetaCyc_GJNL_904_MONOMER, ABOO_RS00480, MetaCyc_GJNL_94_MONOMER, cobO, MetaCyc_GJNL_1240_MONOMER, MetaCyc_GJNL_849_MONOMER, MetaCyc_GJNL_850_MONOMER